One subsystem of MDMAMB_231 (SysBioChalmers/EnzymeConstrained_humanModels), a genome-scale metabolic model of Homo sapiens: 8 reactions and 22 genes.

1. HMR_7598, EC 3.1.3.4
   2-acyl-1-alkyl-sn-glycero-3-phosphate + H2O → 1-alkyl-2-acylglycerol + Pi  (cytosol)
   Genes: PLPP1 or LPIN2 or PLPPR2 or LPIN3 or LPIN1 or PLPP2 or PLPP5 or PLPP3 or PLPP4

2. HMR_7600, EC 2.7.8.2
   1-alkyl-2-acylglycerol + CDP-choline → 1-radyl-2-acyl-sn-glycero-3-phosphocholine + CMP + H+  (cytosol)
   Genes: CHPT1 or CEPT1

3. HMR_7615, EC 3.1.1.4
   1-radyl-2-acyl-sn-glycero-3-phosphocholine + H2O → 1-organyl-2-lyso-sn-glycero-3-phosphocholine + H+ + fatty acid pool  (cytosol)
   Genes: PLA2G12A or PLB1 or JMJD7-PLA2G4B or PLAAT3 or PLA2G6 or PLA2G4B

4. HMR_7614, EC 2.3.1.23
   1-organyl-2-lyso-sn-glycero-3-phosphocholine + acyl-CoA pool → 1-radyl-2-acyl-sn-glycero-3-phosphocholine + CoA  (cytosol)
   Genes: LPCAT2 or LPCAT3 or LPCAT1 or LPCAT4

5. HMR_7610, EC 2.7.8.2
   1-alkyl-2-acetyl-sn-glycerol + CDP-choline ⇌ 2-acetyl-1-alkyl-sn-glycero-3-phosphocholine + CMP + H+  (cytosol)
   Genes: CHPT1 or CEPT1

6. fatty acyl-CoA reduction
   2 H+ + 2 NADPH + acyl-CoA pool → CoA + 2 NADP+ + Hydroxy Alkyl Chain  (peroxisome)
   Genes: FAR1

7. HMR_7602, EC 2.3.1.23
   1-(1-alkenyl)-sn-glycero-3-phosphoethanolamine + acyl-CoA pool → CoA + O-1-alk-1-enyl-2-acyl-sn-glycero-3-phosphoethanolamine  (cytosol)
   Genes: LPCAT2 or LPCAT3 or LPCAT1 or LPCAT4

8. HMR_7603, EC 3.1.1.4
   H2O + O-1-alk-1-enyl-2-acyl-sn-glycero-3-phosphoethanolamine → 1-(1-alkenyl)-sn-glycero-3-phosphoethanolamine + H+ + fatty acid pool  (cytosol)
   Genes: PLA2G12A or PLB1 or JMJD7-PLA2G4B or PLAAT3 or PLA2G6 or PLA2G4B

Genes: PLPP1, LPIN2, PLPPR2, LPIN3, LPIN1, PLPP2, PLPP5, PLPP3, PLPP4, CHPT1, CEPT1, LPCAT2, LPCAT3, LPCAT1, LPCAT4, PLA2G12A, PLB1, JMJD7-PLA2G4B, PLAAT3, PLA2G6, PLA2G4B, FAR1

Subsystem: Ether lipid metabolism